Cardiolipin Biosynthesis CL(a-13:0/i-12:0/i-18:0/i-16:0) (SMP0045482, PW046388)

Organism: Homo sapiens
Category: Disease

Reactions:
1. NADH + Dihydroxyacetone phosphate + Hydrogen Ion => NAD + Glycerol 3-phosphate; enzyme: Glycerol-3-phosphate dehydrogenase [NAD(+)], cytoplasmic (GPD1)
2. Anteisotridecanoyl-CoA + Glycerol 3-phosphate => Coenzyme A + LPA(a-13:0/0:0); enzyme: Glycerol-3-phosphate acyltransferase 1, mitochondrial (GPAM)
3. Isododecanoyl-CoA + LPA(a-13:0/0:0) => Coenzyme A + PA(a-13:0/i-12:0); enzyme: 1-acyl-sn-glycerol-3-phosphate acyltransferase epsilon (AGPAT5)
4. PA(a-13:0/i-12:0) + Cytidine triphosphate => CDP-DG(a-13:0/i-12:0) + Pyrophosphate; enzyme: Phosphatidate cytidylyltransferase 2 (CDS2); EC 2.7.7.41
5. CDP-DG(a-13:0/i-12:0) + Glycerol 3-phosphate => Cytidine monophosphate + PGP(a-13:0/i-12:0); enzyme: CDP-diacylglycerol--glycerol-3-phosphate 3-phosphatidyltransferase, mitochondrial (PGS1); EC 2.7.8.5
6. Water + PGP(a-13:0/i-12:0) => PG(a-13:0/i-12:0) + Phosphate; enzyme: Phosphatidylglycerophosphatase and protein-tyrosine phosphatase 1 (PTPMT1)
7. CDP-DG(i-18:0/i-16:0) + PG(a-13:0/i-12:0) => CL(a-13:0/i-12:0/i-18:0/i-16:0) + Cytidine monophosphate; enzyme: Cardiolipin synthase (CRLS1)

Linked pathways:
Glycolysis via Dihydroxyacetone phosphate

Proteins:
Phosphatidate cytidylyltransferase 2 (CDS2, O95674); Cardiolipin synthase (CRLS1, Q9UJA2); CDP-diacylglycerol--glycerol-3-phosphate 3-phosphatidyltransferase, mitochondrial (PGS1, Q32NB8); Glycerol-3-phosphate acyltransferase 1, mitochondrial (GPAM, Q9HCL2); Glycerol-3-phosphate dehydrogenase [NAD(+)], cytoplasmic (GPD1, P21695); Phosphatidylglycerophosphatase and protein-tyrosine phosphatase 1 (PTPMT1, Q8WUK0); 1-acyl-sn-glycerol-3-phosphate acyltransferase epsilon (AGPAT5, Q9NUQ2)

Metabolites:
Anteisotridecanoyl-CoA; CDP-DG(a-13:0/i-12:0); CDP-DG(i-18:0/i-16:0); CL(a-13:0/i-12:0/i-18:0/i-16:0); Coenzyme A; Cytidine monophosphate; Cytidine triphosphate; Dihydroxyacetone phosphate; Glycerol 3-phosphate; Hydrogen Ion; Isododecanoyl-CoA; LPA(a-13:0/0:0); NAD; NADH; PA(a-13:0/i-12:0); PG(a-13:0/i-12:0); PGP(a-13:0/i-12:0); Phosphate; Pyrophosphate; Water

Description:
Cardiolipin (CL) is an important component of the inner mitochondrial membrane where it constitutes about 20% of the total lipid composition. It is essential for the optimal function of numerous enzymes that are involved in mitochondrial energy metabolism. (Wikipedia) Cardiolipin biosynthesis occurs mainly in the mitochondria, but there also exists an alternative synthesis route for CDP-diacylglycerol that takes place in the endoplasmic reticulum. This second route may supplement this pathway. All membrane-localized enzymes are coloured dark green in the image. First, dihydroxyacetone phosphate (or glycerone phosphate) from glycolysis is used by the cytosolic enzyme glycerol-3-phosphate dehydrogenase [NAD(+)] to synthesize sn-glycerol 3-phosphate. Second, the mitochondrial outer membrane enzyme glycerol-3-phosphate acyltransferase esterifies an acyl-group to the sn-1 position of sn-glycerol 3-phosphate to form 1-acyl-sn-glycerol 3-phosphate (lysophosphatidic acid or LPA). Third, the enzyme 1-acyl-sn-glycerol-3-phosphate acyltransferase converts LPA into phosphatidic acid (PA or 1,2-diacyl-sn-glycerol 3-phosphate) by esterifying an acyl-group to the sn-2 position of the glycerol backbone. PA is then transferred to the inner mitochondrial membrane to continue cardiolipin synthesis. Fourth, magnesium-dependent phosphatidate cytidylyltransferase catalyzes the conversion of PA into CDP-diacylglycerol. Fifth, CDP-diacylglycerol--glycerol-3-phosphate 3-phosphatidyltransferase synthesizes phosphatidylglycerophosphate (PGP). Sixth, phosphatidylglycerophosphatase and protein-tyrosine phosphatase dephosphorylates PGP to form phosphatidylglycerol (PG). Last, cardiolipin synthase catalyzes the synthesis of cardiolipin by transferring a phosphatidyl group from a second CDP-diacylglycerol to PG. It requires a divalent metal cation cofactor. Newly synthesized cardiolipins undergo remodeling, a process carried out by the enzyme tafazzin. A mutated tafazzin gene disrupts this post-synthetic remodeling and causes Barth syndrome (BTHS), an X-linked human disease (PMID: 16973164). BTHS patients seem to lack acyl specificity and consequently, many potential cardiolipin species can exist (PMID: 16226238).

References:
PMID 16678169, PMID 21173190, PMID 22409430, PMID 18238778, PMID 16460752, PMID 24549054, PMID 7772607, PMID 14702039, PMID 17974005